One subsystem of Generated by homology with MetaCyc database (JunGeng/Microbiota-D3), a genome-scale metabolic model of Streptococcus salivarius: 8 reactions and 7 genes.

- L-histidinol phosphate + H2O => histidinol + phosphate in the system. L-histidinol-phosphate phosphatase;histidinol-phosphatase;histidinol phosphate phosphatase (EC 3.1.3.15), encoded by WP_002888923.1.
- histidinol + NAD+ <=> histidinal + NADH + H+ in the system. histidinol dehydrogenase, encoded by WP_038675793.1. PMID 8037463, 22303266.
- histidinal + NAD+ + H2O => L-histidine + NADH + 2 H+ in the system. histidinol dehydrogenase;histidinal dehydrogenase, encoded by WP_038675793.1. PMID 8037463, 22303266.
- 2-oxoglutarate + L-histidinol phosphate <=> L-glutamate + imidazole acetol-phosphate in the system. histidinol-phosphate aminotransferase;histidinol phosphate aminotransferase;L-histidinol-phosphate:2-oxoglutarate aminotransferase (EC 2.6.1.9), encoded by WP_038675790.1.
- 1-(5-phospho-beta-D-ribosyl)-ATP + diphosphate <=> ATP + H+ + 5-phospho-alpha-D-ribose 1-diphosphate in the system. ATP-phosphoribosyl  transferase;ATP PPRTase;ATP-phosphoribosyl transferase;ATP phosphoribosyltransferase (EC 2.4.2.17), encoded by WP_002883998.1.
- 1-(5-phospho-beta-D-ribosyl)-5-[(5-phosphoribosylamino)methylideneamino]imidazole-4-carboxamide => phosphoribulosylformimino-AICAR-phosphate in the system. N1-((5'-phosphoribosyl)-formimino)-5-iminoimidazole-4-carboxyamide ribonucleotide isomerase;1-(5-phosphoribosyl)-5-[(5-phosphoribosylamino)methylideneamino]imidazole-4-carboxamide isomerase;phosphoribosyl-formimino-5-aminoimidazole-4-carboxamide ribonucleotide isomerase (EC 5.3.1.16), encoded by WP_038675798.1.
- L-glutamine + phosphoribulosylformimino-AICAR-phosphate => 5-amino-1-(5-phospho-D-ribosyl)imidazole-4-carboxamide + D-erythro-imidazole-glycerol-phosphate + L-glutamate + H+ in the system. imidazole-glycerol-phosphate synthase;imidazole glycerol phosphate synthase (EC 4.3.2.10), encoded by WP_002890735.1 or WP_038675796.1.
- D-erythro-imidazole-glycerol-phosphate => imidazole acetol-phosphate + H2O in the system. imidazoleglycerol-phosphate dehydratase;imidazoleglycerolphosphate dehydratase;imidazoleglycerol phosphate dehydratase (EC 4.2.1.19), encoded by WP_002888923.1.

Genes: WP_002888923.1, WP_038675793.1, WP_038675790.1, WP_002890735.1, WP_038675796.1, WP_002883998.1, WP_038675798.1

Subsystem: L-histidine biosynthesis